One subsystem of PS_utrecht_gapfilled_RCH2-4-Hydroxybenzoate (NJPBioInfoProjects/bf768_final_project_psimiae_database), a genome-scale metabolic model of an organism or community that the file does not name: 3 reactions.
The model file names no subsystems; reactions are grouped by the subsystem or pathway that their identifiers have in BiGG, VMH, KEGG or MetaCyc, so a group may be only a fragment of its pathway.

1. (S)-3-Hydroxyhexadecanoyl-CoA hydro-lyase, EC 4.2.1.74, 4.2.1.17
   (2E)-Hexadecenoyl-CoA + H2O -> (S)-3-Hydroxyhexadecanoyl-CoA  (cytosol)
   Rhea 31166; KEGG R04738; MetaNetX MNXR97892

2. (S)-3-Hydroxyhexadecanoyl-CoA:NAD+ oxidoreductase, EC 1.1.1.35, 1.1.1.211
   (S)-3-Hydroxyhexadecanoyl-CoA + NAD -> 3-Oxopalmitoyl-CoA + NADH + H+  (cytosol)
   Rhea 31162; KEGG R04737; MetaNetX MNXR100548

3. myristoyl-CoA:acetylCoA C-myristoyltransferase, EC 2.3.1.16, 2.3.1.155
   CoA + 3-Oxopalmitoyl-CoA -> Acetyl-CoA + Myristoyl-CoA  (cytosol)
   Rhea 18164, 18163; KEGG R03991; MetaNetX MNXR95203

Subsystem: Fatty acid elongation